SRR9220738.asm1 (Gibbons-Lab/2021_microbiome_course_data): Glycolysis / Gluconeogenesis
Organism: an organism or community that the file does not name
26 reactions and 29 genes.
The model file names no subsystems; reactions are grouped by the subsystem or pathway that their identifiers have in BiGG, VMH, KEGG or MetaCyc, so a group may be only a fragment of its pathway.

reaction | equation | compartment | EC | gene rule | PMID
6PHBG: 6-phospho-beta-glucosidase | H2O + Salicin 6-phosphate <-> 2-(Hydroxymethyl)phenol + D-Glucose 6-phosphate | cytosol | 3.2.1.86 | k141_15_109 | -
G6PP: Glucose-6-phosphate phosphatase | D-Glucose 6-phosphate + H2O -> D-Glucose + Phosphate | cytosol | 3.1.3.58, 3.1.3.9 | k141_33_180 or k141_35_503 | -
HEX1: Hexokinase (D-glucose:ATP) | ATP + D-Glucose -> ADP + D-Glucose 6-phosphate + H+ | cytosol | 2.7.1.1, 2.7.1.2 | k141_18_24 or k141_2_25 or k141_33_180 or k141_33_55 or k141_35_543 | -
PGI: Glucose-6-phosphate isomerase | D-Glucose 6-phosphate <-> D-Fructose 6-phosphate | cytosol | 5.3.1.9 | k141_29_172 | -
G6PI3: Glucose 6 phosphate isomerase | Beta D glucose 6 phosphate <-> D-Fructose 6-phosphate | cytosol | 5.3.1.9 | k141_29_172 | -
PGI1c: Glucose-6-phosphateisomerase,glycosome | Alpha-D-glucose 6 phosphate <-> D-Fructose 6-phosphate | cytosol | - | k141_29_172 | -
ALCD2y: Alcohol dehydrogenase (ethanol, NADP) | Ethanol + NADP+ <-> Acetaldehyde + H+ + NADPH | cytosol | 1.1.1.1, 1.1.1.184, 1.1.1.2, 1.1.1.21, 1.1.1.71 | k141_35_387 or k141_35_57 or k141_4_5 | -
ENO: Enolase | D-Glycerate 2-phosphate <-> H2O + Phosphoenolpyruvate | cytosol | 4.2.1.11 | k141_35_195 | -
PYK: Pyruvate kinase | ADP + H+ + Phosphoenolpyruvate -> ATP + Pyruvate | cytosol | 2.7.1.40 | k141_35_230 | -
LDH_L: L-lactate dehydrogenase | L-Lactate + NAD+ <-> H+ + NADH + Pyruvate | cytosol | 1.1.1.27 | k141_15_44 or k141_33_33 | -
PDH: Pyruvate dehydrogenase | CoA + NAD+ + Pyruvate -> Acetyl-CoA + CO2 + NADH | cytosol | 1.2.1.51, 1.2.4.1, 1.8.1.4, 2.3.1.12 | k141_33_193 | -
PPS: Phosphoenolpyruvate synthase | ATP + H2O + Pyruvate -> AMP + 2 H+ + Phosphoenolpyruvate + Phosphate | cytosol | 2.7.9.2 | k141_29_107 | -
FBA: Fructose-bisphosphate aldolase | D-Fructose 1,6-bisphosphate <-> Dihydroxyacetone phosphate + Glyceraldehyde 3-phosphate | cytosol | 4.1.2.13 | k141_15_85 | -
TPI: Triose-phosphate isomerase | Dihydroxyacetone phosphate <-> Glyceraldehyde 3-phosphate | cytosol | 5.3.1.1 | k141_35_412 or k141_35_413 | -
GAPD: Glyceraldehyde-3-phosphate dehydrogenase | Glyceraldehyde 3-phosphate + NAD+ + Phosphate <-> 3-Phospho-D-glyceroyl phosphate + H+ + NADH | cytosol | 1.2.1.12, 1.2.1.59 | k141_33_70 | -
GAPDi_nadp: Glyceraldehyde-3-phosphate dehydrogenase (NAD(P)+) (phosphorylating) | 3-Phospho-D-glyceroyl phosphate + H+ + NADPH -> Glyceraldehyde 3-phosphate + NADP+ + Phosphate | cytosol | 1.2.1.13, 1.2.1.59 | k141_33_70 | -
PGK: Phosphoglycerate kinase | 3-Phospho-D-glycerate + ATP <-> 3-Phospho-D-glyceroyl phosphate + ADP | cytosol | 2.7.2.3 | k141_35_412 | -
FBP: Fructose-bisphosphatase | D-Fructose 1,6-bisphosphate + H2O -> D-Fructose 6-phosphate + Phosphate | cytosol | 3.1.3.11 | k141_33_145 | -
G1PP: Glucose-1-phosphatase | D-Glucose 1-phosphate + H2O -> D-Glucose + Phosphate | cytosol | 3.1.3.10 | k141_33_145 or k141_35_351 or k141_35_503 | -
G1PPpp: Glucose-1-phosphatase | D-Glucose 1-phosphate + H2O -> D-Glucose + Phosphate | periplasm | 3.1.3.10 | k141_18_7 | -
GCCc: Glycine-cleavage complex | Dihydrolipolprotein H2S2X + NAD+ -> H+ + Lipoylprotein S2X + NADH | cytosol | 1.8.1.4 | k141_33_193 or k141_4_47 | -
GLGC: Glucose-1-phosphate adenylyltransferase | ATP + D-Glucose 1-phosphate + H+ -> ADPglucose + Diphosphate | cytosol | 2.7.7.27 | k141_35_285 | -
GLUKA_1: Glucokinase/hexokinase (glc-A) | ATP + Alpha D-glucose -> ADP + Alpha-D-glucose 6 phosphate + H+ | cytosol | - | k141_18_24 | -
PGM: Phosphoglycerate mutase | D-Glycerate 2-phosphate <-> 3-Phospho-D-glycerate | cytosol | 5.4.2.1, 5.4.2.11, 5.4.2.12 | k141_29_327 | -
GLBRAN2: 1,4-alpha-glucan branching enzyme (glycogen -> bglycogen) | Glycogen C6H10O5 -> Branching glycogen | cytosol | 2.4.1.18 | k141_35_218 | -
GLDBRAN2: Glycogen debranching enzyme (bglycogen -> glycogen) | Branching glycogen -> Glycogen C6H10O5 | cytosol | 2.4.1.18 | k141_35_250 | -